A KEGG organism pathway
Organism: Mycobacterium intracellulare subsp. chimaera (Prokaryotes > Bacteria > Actinomycetota > Mycobacterium)
The steps and any description are KEGG's general ones. This genome's genes are matched to them by orthology.

[Reaction sequence 1]
1. Propanoyl-CoA => (S)-Methylmalonyl-CoA. ATP + Propanoyl-CoA + HCO3- <=> ADP + Orthophosphate + (S)-Methylmalonyl-CoA (R01859, EC 6.4.1.3). Catalysed by acetyl-CoA/propionyl-CoA/long-chain acyl-CoA carboxylase, biotin carboxylase, biotin carboxyl carrier protein: AN480_21635; acetyl-CoA/propionyl-CoA carboxylase carboxyl transferase subunit: AN480_11265; propionyl-CoA/long-chain acyl-CoA carboxylase carboxyl transferase subunit: AN480_21610; acyl-CoA carboxylase epsilon subunit: AN480_21615.
2. (S)-Methylmalonyl-CoA <=> (R)-Methylmalonyl-CoA. (R)-Methylmalonyl-CoA <=> (S)-Methylmalonyl-CoA (R02765, EC 5.1.99.1). Catalysed by methylmalonyl-CoA/ethylmalonyl-CoA epimerase: AN480_07920.
3. (R)-Methylmalonyl-CoA <=> Succinyl-CoA (R00833, EC 5.4.99.2). Catalysed by methylmalonyl-CoA mutase: AN480_16300, AN480_16305; methylmalonyl-CoA mutase, N-terminal domain: AN480_04700; methylmalonyl-CoA mutase, C-terminal domain: AN480_29445.

[Further reactions]
  Propanoyl-CoA <=> Propenoyl-CoA. Propanoyl-CoA + Oxygen <=> Propenoyl-CoA + Hydrogen peroxide (R12356, EC 1.3.3.6). Catalysed by acyl-CoA oxidase: AN480_10415.
  Propenoyl-CoA <=> 3-Hydroxypropionyl-CoA. 3-Hydroxypropionyl-CoA <=> Propenoyl-CoA + H2O (R03045, EC 4.2.1.17). Catalysed by enoyl-CoA hydratase: AN480_06590, AN480_08590, AN480_16445, AN480_19710; 3-hydroxyacyl-CoA dehydrogenase / enoyl-CoA hydratase / 3-hydroxybutyryl-CoA epimerase: AN480_05415.
  3-Oxopropanoate => Acetyl-CoA. 3-Oxopropanoate + CoA + NAD+ <=> Acetyl-CoA + CO2 + NADH + H+ (R00705, EC 1.2.1.18, 1.2.1.27). Catalysed by malonate-semialdehyde dehydrogenase (acetylating) / methylmalonate-semialdehyde dehydrogenase: AN480_22510.
  3-Oxopropanoate => Acetyl-CoA. 3-Oxopropanoate + CoA + NADP+ <=> Acetyl-CoA + CO2 + NADPH + H+ (R00706, EC 1.2.1.18). Catalysed by malonate-semialdehyde dehydrogenase (acetylating) / methylmalonate-semialdehyde dehydrogenase: AN480_22510.
  2-Methylcitrate => (Z)-But-2-ene-1,2,3-tricarboxylate. 2-Methylcitrate <=> (Z)-But-2-ene-1,2,3-tricarboxylate + H2O (R04424, EC 4.2.1.79). Catalysed by 2-methylcitrate dehydratase: AN480_26290, AN480_01540.
  (2S,3R)-3-Hydroxybutane-1,2,3-tricarboxylate <=> Succinate. (2S,3R)-3-Hydroxybutane-1,2,3-tricarboxylate <=> Pyruvate + Succinate (R00409, EC 4.1.3.30). Catalysed by methylisocitrate lyase: AN480_01535.
  Propanoyl-CoA <=> Propionyladenylate. Propionyladenylate + CoA <=> AMP + Propanoyl-CoA (R00926, EC 6.2.1.1). Catalysed by acetyl-CoA synthetase: AN480_02055.
  Propionyladenylate <=> Propanoate. ATP + Propanoate <=> Diphosphate + Propionyladenylate (R01354, EC 6.2.1.1). Catalysed by acetyl-CoA synthetase: AN480_02055.
  Propanoyl phosphate <=> Propanoyl-CoA. Propanoyl-CoA + Orthophosphate <=> Propanoyl phosphate + CoA (R00921, EC 2.3.1.8). Catalysed by phosphate acetyltransferase: AN480_24310.
  Thiamin diphosphate + 2-Oxobutanoate => 2-(alpha-Hydroxypropyl)thiamine diphosphate. 2-Oxobutanoate + Thiamin diphosphate <=> 2-(alpha-Hydroxypropyl)thiamine diphosphate + CO2 (R10996, EC 1.2.4.4). Catalysed by 2-oxoisovalerate dehydrogenase E1 component subunit alpha: AN480_08575; 2-oxoisovalerate dehydrogenase E1 component subunit beta: AN480_08580.
  2-(alpha-Hydroxypropyl)thiamine diphosphate + Enzyme N6-(lipoyl)lysine <=> Enzyme N6-(S-propyldihydrolipoyl)lysine + Thiamin diphosphate (R10997, EC 1.2.4.4). Catalysed by 2-oxoisovalerate dehydrogenase E1 component subunit alpha: AN480_08575; 2-oxoisovalerate dehydrogenase E1 component subunit beta: AN480_08580.
  Enzyme N6-(S-propyldihydrolipoyl)lysine => Enzyme N6-(dihydrolipoyl)lysine + Propanoyl-CoA. Propanoyl-CoA + Enzyme N6-(dihydrolipoyl)lysine <=> CoA + Enzyme N6-(S-propyldihydrolipoyl)lysine (R10998, EC 2.3.1.168). Catalysed by 2-oxoisovalerate dehydrogenase E2 component (dihydrolipoyl transacylase): AN480_08585.
  Enzyme N6-(dihydrolipoyl)lysine => Enzyme N6-(lipoyl)lysine. Enzyme N6-(dihydrolipoyl)lysine + NAD+ <=> Enzyme N6-(lipoyl)lysine + NADH + H+ (R07618, EC 1.8.1.4). Catalysed by dihydrolipoyl dehydrogenase: AN480_23895.
  Propanoate <=> Propanoyl phosphate. ATP + Propanoate <=> ADP + Propanoyl phosphate (R01353, EC 2.7.2.1). Catalysed by acetate kinase: AN480_24305.
  Propenoyl-CoA => Propanoyl-CoA. Propanoyl-CoA + NADP+ <=> Propenoyl-CoA + NADPH + H+ (R00919, EC 1.3.1.-). Catalysed by acrylyl-CoA reductase (NADPH): AN480_20365.
  beta-Alanine <=> 3-Oxopropanoate. beta-Alanine + 2-Oxoglutarate <=> 3-Oxopropanoate + L-Glutamate (R00908, EC 2.6.1.19). Catalysed by 4-aminobutyrate aminotransferase / (S)-3-amino-2-methylpropionate transaminase / 5-aminovalerate transaminase: AN480_17545.
  Acetyl-CoA => Malonyl-CoA. ATP + Acetyl-CoA + HCO3- <=> ADP + Orthophosphate + Malonyl-CoA (R00742, EC 6.4.1.2). Catalysed by acetyl-CoA/propionyl-CoA/long-chain acyl-CoA carboxylase, biotin carboxylase, biotin carboxyl carrier protein: AN480_21635; acetyl-CoA/propionyl-CoA carboxylase carboxyl transferase subunit: AN480_11265.
  (S)-Methylmalonate semialdehyde => Propanoyl-CoA. (S)-Methylmalonate semialdehyde + CoA + NAD+ <=> Propanoyl-CoA + CO2 + NADH + H+ (R00935, EC 1.2.1.27). Catalysed by malonate-semialdehyde dehydrogenase (acetylating) / methylmalonate-semialdehyde dehydrogenase: AN480_22510.
  Succinate <=> Succinyl-CoA. ATP + Succinate + CoA <=> ADP + Orthophosphate + Succinyl-CoA (R00405, EC 6.2.1.5). Catalysed by succinyl-CoA synthetase alpha subunit: AN480_05885; succinyl-CoA synthetase beta subunit: AN480_05880.

This pathway is Propanoate metabolism - Mycobacterium intracellulare subsp. chimaera.
KEGG pathway mchi00640
Class: Metabolism > Carbohydrate metabolism

[Modules complete in this genome]
  Propanoyl-CoA metabolism, propanoyl-CoA => succinyl-CoA (M00741)
  Methylcitrate cycle (M00982)
